Path2Models BMID000000140362: Aminobenzoate degradation
Organism: Rhodococcus sp. (strain RHA1)
41 reactions and 166 genes.
The model assigns no subsystems; reactions are grouped by the KEGG pathway of their KEGG reaction, so a group may be only a fragment of its pathway. Arrows are two-way because the pipeline did not curate directions.

- H2O + crotonoyl-CoA(4-) ⇌ (S)-3-hydroxybutanoyl-CoA(4-) in the intracellular. (S)-3-Hydroxybutanoyl-CoA hydro-lyase (EC 4.2.1.-, 4.2.1.116, 4.2.1.17, 4.2.1.55), encoded by RHA1_ro01538 or RHA1_ro01540 or RHA1_ro01928 or RHA1_ro02286 or RHA1_ro04094 or RHA1_ro04205 or RHA1_ro04249 or RHA1_ro04252 or RHA1_ro04398 or RHA1_ro04652 or RHA1_ro04688 or RHA1_ro05033 or RHA1_ro06453 or RHA1_ro07071 or RHA1_ro09031 or RHA1_ro10312 or RHA1_ro10427 or RHA1_ro04749 or RHA1_ro11035 or MetaCyc_GJJ1_8548_MONOMER or MetaCyc_GJJ1_7318_MONOMER or MetaCyc_GJJ1_8149_MONOMER or MetaCyc_GJJ1_8223_MONOMER or MetaCyc_GJJ1_8310_MONOMER or MetaCyc_GJJ1_366_MONOMER or MetaCyc_GJJ1_401_MONOMER or MetaCyc_GJJ1_419_MONOMER or MetaCyc_GJJ1_1504_MONOMER or MetaCyc_GJJ1_1537_MONOMER or MetaCyc_GJJ1_2284_MONOMER or MetaCyc_GJJ1_2287_MONOMER or MetaCyc_GJJ1_2306_MONOMER or MetaCyc_GJJ1_2667_MONOMER or MetaCyc_GJJ1_2695_MONOMER or MetaCyc_GJJ1_2712_MONOMER or MetaCyc_GJJ1_2862_MONOMER or MetaCyc_GJJ1_3240_MONOMER or MetaCyc_GJJ1_3608_MONOMER or MetaCyc_GJJ1_3888_MONOMER or MetaCyc_GJJ1_3945_MONOMER or MetaCyc_GJJ1_3947_MONOMER or MetaCyc_GJJ1_5317_MONOMER or MetaCyc_GJJ1_5399_MONOMER or MetaCyc_GJJ1_6022_MONOMER or MetaCyc_GJJ1_6255_MONOMER or MetaCyc_GJJ1_6510_MONOMER or MetaCyc_GJJ1_7063_MONOMER or MetaCyc_GJJ1_7067_MONOMER. KEGG R03026.
- CoA + 3-hydroxy-5- oxohexanoyl-CoA ⇌ acetyl-CoA(4-) + (S)-3-hydroxybutanoyl-CoA(4-) in the intracellular. R07833 (EC 2.3.1.-), encoded by RHA1_ro02863 or RHA1_ro03778 or RHA1_ro06420. KEGG R07833.
- H(+) + 2,3-dihydroxybenzoate ⇌ CO(2) + catechol in the intracellular. 2,3-dihydroxybenzoate carboxy-lyase (EC 4.1.1.46), encoded by RHA1_ro01859. KEGG R00821.
- 3 H(+) + NADH(2-) + anthranilate + dioxygen ⇌ CO(2) + NH4(+) + catechol + NAD(+) in the intracellular. Anthranilate,NADH:oxygen oxidoreductase (1,2-hydroxylating, deaminating, decarboxylating) (EC 1.14.12.1), encoded by RHA1_ro01812 or RHA1_ro01813 or RHA1_ro02383 or RHA1_ro02509 or RHA1_ro02537 or RHA1_ro04374 or RHA1_ro06050 or RHA1_ro08057 or RHA1_ro08058 or RHA1_ro08162 or RHA1_ro08163 or RHA1_ro08176 or RHA1_ro08177 or RHA1_ro08179 or RHA1_ro08637 or RHA1_ro08986 or RHA1_ro10125 or RHA1_ro10145 or RHA1_ro10196 or RHA1_ro10198 or RHA1_ro10199 or RHA1_ro10212 or RHA1_ro10213 or RHA1_ro11067. KEGG R00823.
- 3 H(+) + anthranilate + dioxygen + NADPH ⇌ CO(2) + NH4(+) + catechol + NADP(+) in the intracellular. Anthranilate,NADPH:oxygen oxidoreductase (1,2-hydroxylating, deaminating, decarboxylating) (EC 1.14.12.1), encoded by RHA1_ro01812 or RHA1_ro01813 or RHA1_ro02383 or RHA1_ro02509 or RHA1_ro02537 or RHA1_ro04374 or RHA1_ro06050 or RHA1_ro08057 or RHA1_ro08058 or RHA1_ro08162 or RHA1_ro08163 or RHA1_ro08176 or RHA1_ro08177 or RHA1_ro08179 or RHA1_ro08637 or RHA1_ro08986 or RHA1_ro10125 or RHA1_ro10145 or RHA1_ro10196 or RHA1_ro10198 or RHA1_ro10199 or RHA1_ro10212 or RHA1_ro10213 or RHA1_ro11067. KEGG R00825.
- H(+) + dioxygen + nitrobenzene ⇌ nitrite + catechol in the intracellular. nitrobenzene 1,2-dioxygenase (EC 1.14.-.-), encoded by RHA1_ro00377 or RHA1_ro00393 or RHA1_ro02490 or RHA1_ro02604 or RHA1_ro02651 or RHA1_ro02948 or RHA1_ro03826 or RHA1_ro03876 or RHA1_ro04669 or RHA1_ro05210 or RHA1_ro05719 or RHA1_ro08068 or RHA1_ro08984 or RHA1_ro11046 or RHA1_ro11069 or RHA1_ro11277 or RHA1_ro11320. KEGG R07706.
- dioxygen + aniline ⇌ NH4(+) + catechol in the intracellular. aniline dioxygenase (EC 1.14.-.-), encoded by RHA1_ro00377 or RHA1_ro00393 or RHA1_ro02490 or RHA1_ro02604 or RHA1_ro02651 or RHA1_ro02948 or RHA1_ro03826 or RHA1_ro03876 or RHA1_ro04669 or RHA1_ro05210 or RHA1_ro05719 or RHA1_ro08068 or RHA1_ro08984 or RHA1_ro11046 or RHA1_ro11069 or RHA1_ro11277 or RHA1_ro11320. KEGG R07700.
- H(+) + phenol + dioxygen + NADPH ⇌ catechol + H2O + NADP(+) in the intracellular. phenol,NADPH:oxogen oxidoreductase (2-hydroxylating) (EC 1.14.13.7), encoded by MetaCyc_GJJ1_442_MONOMER or MetaCyc_GJJ1_2511_MONOMER or MetaCyc_GJJ1_7355_MONOMER or MetaCyc_GJJ1_7356_MONOMER or MetaCyc_GJJ1_2377_MONOMER or MetaCyc_GJJ1_2378_MONOMER. KEGG R00815.
- H2O + NADP(+) + benzene-1,2,4-triol ⇌ H(+) + hydroquinone + dioxygen + NADPH in the intracellular. R06851 (EC 1.14.13.-), encoded by RHA1_ro02109 or RHA1_ro02423 or RHA1_ro02615 or RHA1_ro02919 or RHA1_ro04901 or RHA1_ro05323 or RHA1_ro05522. KEGG R06851.
- 2 H(+) + dioxygen + 4-aminobenzoate ⇌ NH4(+) + 3,4-dihydroxybenzoate in the intracellular. R05280 (EC 1.14.12.-), encoded by RHA1_ro08166 or RHA1_ro08167 or RHA1_ro08639 or RHA1_ro10208 or RHA1_ro10209. KEGG R05280.
- H2O + 3,4-dihydroxybenzoate + formaldehyde + NAD(+) ⇌ H(+) + NADH(2-) + dioxygen + vanillate in the intracellular. vanillate:oxygen oxidoreductase (demethylating) (EC 1.14.13.82), encoded by RHA1_ro02845 or RHA1_ro04165 or MetaCyc_GJJ1_2843_MONOMER or MetaCyc_GJJ1_4160_MONOMER. KEGG R05274.
- H2O + benzaldehyde + NAD(+) ⇌ 2 H(+) + NADH(2-) + benzoate in the intracellular. Benzaldehyde:NAD+ oxidoreductase (EC 1.17.1.4, 1.2.1.21, 1.2.1.24, 1.2.1.28, 1.2.1.29, 1.2.1.3, 1.2.1.36, 1.2.1.39, 1.2.1.5, 1.2.1.64, 1.5.1.12), encoded by RHA1_ro02797 or RHA1_ro02986 or MetaCyc_GJJ1_2795_MONOMER or MetaCyc_GJJ1_2983_MONOMER. KEGG R01419, R01486.
- H2O + Benzoyl phosphate ⇌ 2 H(+) + benzoate + phosphate in the intracellular. Benzoyl phosphate phosphohydrolase (EC 3.6.1.7), encoded by RHA1_ro06527. KEGG R01421.
- 2 H2O + benzonitrile ⇌ NH4(+) + benzoate in the intracellular. Nitrile aminohydrolase (EC 3.5.5.1, 3.5.5.5, 3.5.5.7), encoded by RHA1_ro03332 or RHA1_ro03335 or RHA1_ro03530. KEGG R05591.
- H2O + benzamide ⇌ NH4(+) + benzoate in the intracellular. Acylamide aminohydrolase (EC 3.5.1.13, 3.5.1.4, 3.5.5.1), encoded by RHA1_ro00359 or RHA1_ro01236 or RHA1_ro02852 or RHA1_ro03211 or RHA1_ro03496 or RHA1_ro04008 or RHA1_ro04406 or RHA1_ro04575 or RHA1_ro04799 or RHA1_ro05297 or RHA1_ro10169. KEGG R05590.
- H2O + benzaldehyde + NADP(+) ⇌ 2 H(+) + benzoate + NADPH in the intracellular. benzaldehyde:NADP+ oxidoreductase (EC 1.2.1.28, 1.2.1.5, 1.2.1.7), encoded by RHA1_ro02797 or RHA1_ro02986. KEGG R01420.
- H2O + 4-hydroxybenzaldehyde + NAD(+) ⇌ 2 H(+) + NADH(2-) + 4-hydroxybenzoate in the intracellular. 4-hydroxybenzaldehyde:NAD+ oxidoreductase (EC 1.17.1.4, 1.2.1.28, 1.2.1.64, 1.2.1.67), encoded by RHA1_ro02797 or RHA1_ro02986. KEGG R01293.
- diphosphate(3-) + AMP + 4-hydroxybenzoyl-CoA(4-) ⇌ CoA + 4-hydroxybenzoate + ATP in the intracellular. 4-Hydroxybenzoate:CoA ligase (AMP-forming) (EC 6.2.1.27), encoded by RHA1_ro02376 or MetaCyc_GJJ1_8250_MONOMER. KEGG R01300.
- H2O + NADP(+) + 4-hydroxybenzaldehyde ⇌ 2 H(+) + 4-hydroxybenzoate + NADPH in the intracellular. 4-Hydroxybenzaldehyde:NADP+ oxidoreductase (EC 1.2.1.-, 1.2.1.64, 1.2.1.7), encoded by RHA1_ro02797 or RHA1_ro02986. KEGG R01294.
- H2O + vanillin + NAD(+) ⇌ 2 H(+) + NADH(2-) + vanillate in the intracellular. vanillin:NAD oxidoreductase (EC 1.2.1.67), no gene assigned. KEGG R05699.
- H(+) + benzene-1,2,4-triol + NAD(+) ⇌ 2 H(+) + NADH(2-) + 2-hydroxy-1,4-benzoquinone in the intracellular. 1,2,4-trihydroxybenzene:NAD oxidoreductase (EC 1.6.5.7), no gene assigned. KEGG R05399.
- H(+) + cob(I)alamin + vanillate ⇌ 3,4-dihydroxybenzoate + Methylcobalamin in the intracellular. R07668 (EC 2.1.1.-), encoded by RHA1_ro02845 or RHA1_ro04165. KEGG R07668.
- 3,4-dihydroxybenzoate + 5-methyltetrahydrofolate(2-) ⇌ (6S)-5,6,7,8-tetrahydrofolate + vanillate in the intracellular. RXN-2.c (EC 2.1.1.-), encoded by RHA1_ro02845 or RHA1_ro04165 or MetaCyc_GJJ1_2843_MONOMER or MetaCyc_GJJ1_4160_MONOMER. KEGG R10136.
- 3 H(+) + 2-hydroxy-4-nitrophenolate + dioxygen ⇌ nitrite + H2O + benzene-1,2,4-triol in the intracellular. R05265 (EC 1.14.-.-), encoded by RHA1_ro00377 or RHA1_ro00393 or RHA1_ro02490 or RHA1_ro02604 or RHA1_ro02651 or RHA1_ro02948 or RHA1_ro03826 or RHA1_ro03876 or RHA1_ro04669 or RHA1_ro05210 or RHA1_ro05719 or RHA1_ro08068 or RHA1_ro08984 or RHA1_ro11046 or RHA1_ro11069 or RHA1_ro11277 or RHA1_ro11320. KEGG R05265.
- H2O + an oxidized flavoprotein + paraoxon + sulfur ⇌ a reduced flavoprotein + parathion + dioxygen in the intracellular. Parathion,reduced-flavoprotein:oxygen oxidoreductase (EC 1.14.14.1), encoded by RHA1_ro04627. KEGG R05259.
- H2O + parathion ⇌ 2 H(+) + diethylthiophosphate + 4-nitrophenolate in the intracellular. R05421 (EC 3.1.8.1), encoded by MetaCyc_GJJ1_1513_MONOMER. KEGG R05421.
- H2O + diethylthiophosphate ⇌ H(+) + diethylphosphate + hydrogen sulfide in the intracellular. R05486, no gene assigned. KEGG R05486.
- H2O + paraoxon ⇌ 2 H(+) + diethylphosphate + 4-nitrophenolate in the intracellular. R05548 (EC 3.1.8.1), encoded by MetaCyc_GJJ1_1513_MONOMER. KEGG R05548.
- H2O + 4-nitrophenyl phosphate ⇌ H(+) + 4-nitrophenolate + phosphate in the intracellular. 4-Nitrophenyl phosphate phosphohydrolase (EC 3.1.3.1, 3.1.3.2, 3.1.3.41), encoded by RHA1_ro05554. KEGG R03024.
- boric acid + phenol ⇌ phenylboronic acid + dioxygen in the intracellular. R07697 (EC 1.14.-.-), encoded by RHA1_ro00377 or RHA1_ro00393 or RHA1_ro02490 or RHA1_ro02604 or RHA1_ro02651 or RHA1_ro02948 or RHA1_ro03826 or RHA1_ro03876 or RHA1_ro04669 or RHA1_ro05210 or RHA1_ro05719 or RHA1_ro08068 or RHA1_ro08984 or RHA1_ro11046 or RHA1_ro11069 or RHA1_ro11277 or RHA1_ro11320. KEGG R07697.
- H(+) + 2-aminomuconic 6-semialdehyde ⇌ H(+) + 2-aminophenol + dioxygen in the intracellular. R05405 (EC 1.13.11.-, 1.13.11.n1), no gene assigned. KEGG R05405.
- dioxygen + vanillyl alcohol ⇌ hydrogen peroxide + vanillin in the intracellular. Vanillyl alcohol:oxygen oxidoreductase (EC 1.1.3.38), encoded by MetaCyc_GJJ1_3279_MONOMER. KEGG R02877.
- H2O + 2-hydroxylaminobenzoate + 2 NADP(+) ⇌ 2 H(+) + 2 NADPH + 2-nitrobenzoate in the intracellular. R07727 (EC 1.7.1.-), no gene assigned. KEGG R07727.
- H(+) + phenylglyoxylate ⇌ CO(2) + benzaldehyde in the intracellular. benzoylformate carboxy-lyase (benzaldehyde-forming) (EC 4.1.1.7), encoded by RHA1_ro02795 or RHA1_ro02985 or MetaCyc_GJJ1_2793_MONOMER or MetaCyc_GJJ1_2982_MONOMER. KEGG R01764.
- H(+) + 4-hydroxyphenylglyoxylate ⇌ CO(2) + 4-hydroxybenzaldehyde in the intracellular. 4-Hydroxybenzoylformate carboxy-lyase (EC 4.1.1.7), encoded by RHA1_ro02795 or RHA1_ro02985 or MetaCyc_GJJ1_2793_MONOMER or MetaCyc_GJJ1_2982_MONOMER. KEGG R02672.
- H2O + benzonitrile ⇌ benzamide in the intracellular. benzamide hydro-lyase (EC 4.2.1.84), encoded by RHA1_ro00360 or RHA1_ro00361. KEGG R05596.
- H(+) + cyclopropanecarboxylate + CoA + ATP ⇌ ADP + phosphate + Cyclopropanecarboxyl-CoA in the intracellular. R07828 (EC 6.2.1.-), encoded by RHA1_ro02628 or RHA1_ro03461 or RHA1_ro05319 or RHA1_ro05328 or RHA1_ro05716 or RHA1_ro05820 or RHA1_ro06026 or RHA1_ro07118 or RHA1_ro08141 or RHA1_ro10120 or RHA1_ro11022. KEGG R07828.
- H2O + 4-sulfomuconolactone ⇌ H(+) + maleylacetate + HSO(3)(-) in the intracellular. R05420 (EC 3.1.1.-, 3.1.1.92), encoded by RHA1_ro03099 or RHA1_ro06995 or RHA1_ro08132 or RHA1_ro09010 or RHA1_ro09026 or RHA1_ro09036 or RHA1_ro10223. KEGG R05420.
- (S)-mandelate ⇌ (R)-mandelate in the intracellular. mandelate racemase (EC 5.1.2.2), encoded by MetaCyc_GJJ1_7592_MONOMER or MetaCyc_GJJ1_2787_MONOMER. KEGG R03791.
- 2 H(+) + reduced ferredoxin + 4-hydroxybenzoyl-CoA(4-) ⇌ oxidized ferredoxin + H2O + benzoyl-CoA in the intracellular. benzoyl-CoA:acceptor oxidoreductase (EC 1.3.7.9), no gene assigned. KEGG R05316.
- 3-hydroxyanthranilate ⇌ 2-hydroxylaminobenzoate in the intracellular. R07730 (EC 5.4.99.-), no gene assigned. KEGG R07730.